Mevalonate Branch of Isoprenoid Biosynthesis in Staphylococcus aureus subsp. aureus MRSA252
Subsystem of Staphylococcus aureus subsp. aureus MRSA252 SEED model (ModelSEED/ProjectNotebooks), a genome-scale metabolic model of Staphylococcus aureus subsp. aureus MRSA252. It holds 9 reactions and 8 genes.

reaction | equation | compartment | EC | gene rule | PMID
(S)-3-Hydroxy-3-methylglutaryl-CoA acetoacetyl-CoA-lyase | H2O + Acetyl-CoA + Acetoacetyl-CoA => CoA + H+ + HMG-CoA | cytosol | 2.3.3.10 | peg.2488 | -
(R)-Mevalonate:NADP+ oxidoreductase (CoA acylating) | 2 NADPH + 2 H+ + HMG-CoA => 2 NADP + CoA + Mevalonic acid | cytosol | 1.1.1.34 | peg.2487 | -
ATP:(R)-mevalonate 5-phosphotransferase | ATP + Mevalonic acid <=> ADP + 5-phosphomevalonate | cytosol | 2.7.1.36 | peg.567 | -
ATP:(R)-5-phosphomevalonate phosphotransferase | ATP + 5-phosphomevalonate <=> ADP + 5-diphosphomevalonate | cytosol | 2.7.4.2 | peg.569 | -
ATP:(R)-5-diphosphomevalonate carboxy-lyase (dehydrating) | ATP + 5-diphosphomevalonate => ADP + Phosphate + CO2 + Isopentenyldiphosphate | cytosol | 4.1.1.33 | peg.568 | -
Isopentenyl-diphosphate delta3-delta2-isomerase | Isopentenyldiphosphate <=> DMAPP | cytosol | 5.3.3.2 | peg.2302 | -
di-trans,poly-cis-Decaprenyl-diphosphate:isopentenyl-diphosphate | 7 Isopentenyldiphosphate + trans,trans,cis-Geranylgeranyl diphosphate => 7 PPi + Bactoprenyl diphosphate | cytosol | 2.5.1.31 | peg.1165 | -
Farnesyl diphosphate:Isopentenyl diphosphate farnesyl transferase | Isopentenyldiphosphate + Farnesyldiphosphate => PPi + trans,trans,cis-Geranylgeranyl diphosphate | cytosol | 2.5.1.- | peg.1165 | -
ATP: 4-(Cytidine 5'-diphospho)-2-C-methyl-D-erythritol | ATP + 4--cytidine5-diphospho-2-C-methyl-D-erythritol <=> ADP + 2-phospho-4--cytidine5-diphospho-2-C-methyl-D-erythritol | cytosol | 2.7.1.148 | peg.469 | -